One subsystem of PlantCoreMetabolism v2.0.0 (cropsinsilico/tissue-specific-FBA-models), a genome-scale metabolic model of an organism or community that the file does not name: 5 reactions.

1. TYROSINE-AMINOTRANSFERASE-RXN:Tyrosine aminotransferase, EC 2.6.1.5
   L-Tyrosine + 2-KETOGLUTARATE <=> 0.47 P-HYDROXY-PHENYLPYRUVATE + 0.53 H+ + L-Glutamate + 0.53 P-HYDROXY-PHENYLPYRUVATE  (cytoplasm)

2. 4-HYDROXYPHENYLPYRUVATE-DIOXYGENASE-RXN:NIL, EC 1.13.11.27
   0.47 P-HYDROXY-PHENYLPYRUVATE + OXYGEN-MOLECULE + 0.53 P-HYDROXY-PHENYLPYRUVATE => 0.08 HOMOGENTISATE + 0.39 H+ + 0.92 Homogentisate + CARBON-DIOXIDE  (cytoplasm)

3. HOMOGENTISATE-12-DIOXYGENASE-RXN:Homogentisate 1,2-dioxygenase, EC 1.13.11.5
   0.08 HOMOGENTISATE + OXYGEN-MOLECULE + 0.92 Homogentisate => 0.08 H+ + 4-MALEYL-ACETOACETATE  (cytoplasm)

4. MALEYLACETOACETATE-ISOMERASE-RXN:Maleylacetoacetate isomerase, EC 5.2.1.2
   4-MALEYL-ACETOACETATE => 4-FUMARYL-ACETOACETATE  (cytoplasm)

5. FUMARYLACETOACETASE-RXN:Fumarylacetoacetase, EC 3.7.1.2
   H2O + 4-FUMARYL-ACETOACETATE => H+ + ACETOACETATE + Fumarate  (cytoplasm)

Subsystem: tyrosinedegradationI